HOT1A3_Union_gapfill_model_SEED_model (wosnat/HOT1A3-model): Valine, leucine and isoleucine biosynthesis
Organism: an organism or community that the file does not name
17 reactions and 12 genes.
The model file names no subsystems; reactions are grouped by the subsystem or pathway that their identifiers have in BiGG, VMH, KEGG or MetaCyc, so a group may be only a fragment of its pathway.

- NADP + 2,3-Dihydroxy-3-methylvalerate <=> NADPH + H+ + (R)-3-Hydroxy-3-methyl-2-oxopentanoate in the cytosol_0. 2 3 Dihydroxy 3 methylpentanoate NADP plus oxidoreductase isomerizing (EC 1.1.1.86), encoded by ACZ81_RS19620.
- 2-Aceto-2-hydroxybutanoate <=> (R)-3-Hydroxy-3-methyl-2-oxopentanoate in the cytosol_0. (S)-2-Aceto-2-hydroxybutanoate:NADP+ oxidoreductase (isomerizing) (EC 1.1.1.86, 5.4.99.3), encoded by ACZ81_RS19620.
- Pyruvate + L-Valine <=> L-Alanine + 3-Methyl-2-oxobutanoate in the cytosol_0. L-Valine:pyruvate aminotransferase (EC 2.6.1.66), encoded by ACZ81_RS11410 or ACZ81_RS11240.
- H2O + Acetyl-CoA + 3-Methyl-2-oxobutanoate => CoA + H+ + 2-Isopropylmalate in the cytosol_0. acetyl CoA 3 methyl 2 oxobutanoate C acetyltransferase thioester hydrolysing carboxymethyl forming (EC 2.3.3.13, 4.1.3.12), encoded by ACZ81_RS04565.
- 2-Isopropylmalate <=> H2O + 2-Isopropylmaleate in the cytosol_0. 2-Isopropylmalate hydro-lyase (EC 4.2.1.33), encoded by ACZ81_RS04550 or ACZ81_RS04555.
- 3-Isopropylmalate <=> H2O + 2-Isopropylmaleate in the cytosol_0. 3-Isopropylmalate hydro-lyase (EC 4.2.1.33), encoded by ACZ81_RS04550 or ACZ81_RS04555.
- NAD + 3-Isopropylmalate <=> NADH + H+ + 2-isopropyl-3-oxosuccinate in the cytosol_0. 3-Isopropylmalate:NAD+ oxidoreductase (EC 1.1.1.85), encoded by ACZ81_RS04560.
- H+ + 2-isopropyl-3-oxosuccinate => CO2 + 4MOP in the cytosol_0. 2-Oxo-4-methyl-3-carboxypentanoate decarboxylation, encoded by ACZ81_RS04560.
- H2O + NAD + L-Isoleucine <=> NADH + NH3 + H+ + 3MOP in the cytosol_0. L-Isoleucine:NAD+ oxidoreductase(deaminating) (EC 1.4.1.9), encoded by ACZ81_RS05505.
- 2,3-Dihydroxy-3-methylvalerate => H2O + 3MOP in the cytosol_0. 2 3 Dihydroxy 3 methylpentanoate hydro lyase (EC 4.2.1.9), encoded by ACZ81_RS19600.
- NADH + CO2 + 2-Oxobutyrate <=> NAD + D-erythro-3-Methylmalate in the cytosol_0. 2R 3S 3 methylmalate NAD plus oxidoreductase (EC 1.1.1.85), encoded by ACZ81_RS04560.
- H2O + Citraconate <=> D-erythro-3-Methylmalate in the cytosol_0. rxn02751, encoded by ACZ81_RS04555 or ACZ81_RS04550.
- D-Citramalate <=> H2O + Citraconate in the cytosol_0. 2 Methylmalate hydro lyase (EC 4.2.1.35), encoded by ACZ81_RS04555 or ACZ81_RS04550.
- NADP + 2,3-Dihydroxy-isovalerate <=> NADPH + H+ + 2-Oxo-3-hydroxyisovalerate in the cytosol_0. 2 3 Dihydroxy 3 methylbutanoate NADP plus oxidoreductase isomerizing (EC 1.1.1.86), encoded by ACZ81_RS19620.
- (2S)-2-hydroxy-2-methyl-3-oxobutanoate <=> 2-Oxo-3-hydroxyisovalerate in the cytosol_0. (S)-2-Acetolactate methylmutase (EC 1.1.1.86, 5.4.99.3), encoded by ACZ81_RS19620.
- Pyruvate + H+ + 2-Oxobutyrate => CO2 + 2-Aceto-2-hydroxybutanoate in the cytosol_0. pyruvate 2 oxobutanoate acetaldehydetransferase decarboxylating (EC 2.2.1.6), encoded by ACZ81_RS02230 or ACZ81_RS02225 or ACZ81_RS18265.
- 2 Pyruvate + H+ => CO2 + (2S)-2-hydroxy-2-methyl-3-oxobutanoate in the cytosol_0. pyruvate pyruvate acetaldehydetransferase decarboxylating (EC 2.2.1.6, 4.1.3.18), encoded by ACZ81_RS02225 or ACZ81_RS02230 or ACZ81_RS18265.